AGORA2 Bacteroides ovatus CL03T12C18: genome-scale metabolic model of Bacteroides ovatus CL03T12C18 (version 2.01)
AGORA2 reconstructs the metabolism of human-associated microbes: drafts from KBase/ModelSEED refined with the DEMETER pipeline (Heinken et al. 2023, PMID 36658342).

The model has 2870 reactions, 2580 metabolites and 1358 genes. Metabolites by compartment: cytosol 1472, extracellular space 554, periplasm 554.

Subsystems (reactions, genes):
- Transport, periplasmatic: 712, 0
- Exchange/demand reaction: 569, 122
- Drug metabolism: 188, 4
- Glycerophospholipid metabolism: 142, 59
- Fatty acid synthesis: 110, 23
- Nucleotide interconversion: 69, 58
- Xenobiotics metabolism: 37, 29
- Starch and sucrose metabolism: 33, 85
- Arginine and proline metabolism: 31, 40
- Valine, leucine, and isoleucine metabolism: 31, 21
- Folate metabolism: 31, 46
- Glycolysis/gluconeogenesis: 30, 60
- Lipopolysaccharide biosynthesis: 30, 22
- Fructose and mannose metabolism: 27, 58
- Ubiquinone and other terpenoid-quinone biosynthesis: 26, 13
- Pentose and glucuronate interconversions: 26, 56
- Cell wall biosynthesis: 26, 33
- Aminosugar metabolism: 24, 62
- Pentose phosphate pathway: 23, 42
- Plant polysaccharide degradation: 23, 19
- Pyrimidine synthesis: 23, 19
- Glycine, serine, alanine, and threonine metabolism: 22, 33
- Methionine and cysteine metabolism: 21, 35
- Pyruvate metabolism: 20, 33
- Peptide metabolism: 19, 5
- NAD metabolism: 18, 26
- Phenylalanine metabolism: 18, 25
- Biotin metabolism: 17, 9
- Histidine metabolism: 17, 28
- Purine catabolism: 17, 22
- Citric acid cycle: 17, 22
- Heparan sulfate degradation: 17, 4
- Reactions with no subsystem: 17, 10
- Miscellaneous: 16, 41
- Lysine metabolism: 15, 20
- Pyrimidine catabolism: 15, 17
- Tryptophan metabolism: 15, 17
- Vitamin B6 metabolism: 15, 18
- Fatty acid oxidation: 15, 15
- Galactose metabolism: 14, 76
- Vitamin B2 metabolism: 14, 15
- Terpenoid backbone biosynthesis: 14, 16
- Flavonoid, isoflavonoid, and polyphenol metabolism: 13, 17
- CoA synthesis: 12, 12
- Tyrosine metabolism: 12, 46
- Propanoate metabolism: 12, 27
- Purine synthesis: 12, 15
- Thiamine metabolism: 12, 19
- Glutamate metabolism: 12, 22
- Alanine and aspartate metabolism: 11, 19
- Vitamin B12 metabolism: 11, 6
- Urea cycle: 11, 19
- Inositol phosphate metabolism: 10, 12
- Sulfur metabolism: 9, 18
- Glyoxylate and dicarboxylate metabolism: 8, 12
- Beta-alanine metabolism: 7, 19
- N-glycan degradation: 7, 100
- Sphingolipid metabolism: 7, 90
- Nucleotide sugar metabolism: 7, 20
- Chondroitin sulfate degradation: 7, 0
- Glutathione metabolism: 6, 8
- Bile acid metabolism: 6, 1
- Caffeine metabolism: 5, 2
- Heme synthesis: 5, 1
- Cholesterol metabolism: 5, 4
- Ascorbate and aldarate metabolism: 4, 8
- Aminobenzoate degradation: 4, 10
- Methane metabolism: 4, 7
- Nucleotide salvage pathway: 4, 5
- Vitamin A metabolism: 4, 8
- Unassigned: 4, 12
- Others: 4, 7
- Zeatin biosynthesis: 3, 3
- Cyanoamino acid metabolism: 3, 9
- Tropane, piperidine and pyridine alkaloid biosynthesis: 3, 2
- Butanoate metabolism: 3, 6
- Benzoate degradation: 3, 3
- Steroid metabolism: 3, 5
- Squalene and cholesterol synthesis: 3, 9
- Geraniol degradation: 3, 6
- Hyaluronan metabolism: 3, 0
- Taurine and hypotaurine metabolism: 3, 3
- ROS detoxification: 3, 12
- Atrazine degradation: 2, 2
- Nicotine degradation: 2, 3
- Vitamin C metabolism: 2, 1
- tRNA Charging: 2, 1
- Bile acid synthesis: 2, 6
- Histone phosphorylation: 2, 4
- Limonene and pinene degradation: 2, 2
- Oxidative phosphorylation: 2, 0
- Isoquinoline alkaloid biosynthesis: 2, 2
- D-Arginine and D-ornithine metabolism: 2, 1
- Phosphonate and phosphinate metabolism: 1, 1
- Ether lipid metabolism: 1, 1
- Stilbene, coumarine and lignin synthesis: 1, 7
- Transport, extracellular: 1, 0
- C5-branched dibasic acid metabolism: 1, 2
- Toluene degradation: 1, 1
- Tetrahydrobiopterin metabolism: 1, 1
- Nitrogen metabolism: 1, 2
- Xylene degradation: 1, 1
- Glycosphingolipid metabolism: 1, 58
- Arachidonic acid metabolism: 1, 1
- Primary amine metabolism: 1, 1
- Chloroalkane and chloroalkene degradation: 1, 1
- O-glycan degradation: 1, 29
- Aminophosphonate metabolism: 1, 2
- Porphyrin and chlorophyll metabolism: 1, 10
- Lipoate metabolism: 1, 1
- Carbon fixation in photosynthetic organisms: 1, 3